P. fluorescens SBW25 genome-scale model (Fxe/biomodels): Glycerophospholipid Metabolism
Organism: an organism or community that the file does not name
44 reactions.

1. alcohol dehydrogenase (glycerol) (MVRXN_6), EC 1.1.1.1
   glyceraldehyde + H+ + NADH ⇌ glycerol + NAD+  (cytoplasm)

2. cardiolipin synthase (periplasmic, n-C12:0) (MVRXN_7), EC 2.7.8.-
   2 Phosphatidylglycerol (didodecanoyl, n-C12:0) ⇌ cardiolipin (tetradodecanoyl, n-C12:0) + glycerol  (cytoplasm)

3. cardiolipin synthase (periplasmic, n-C16:0) (MVRXN_8), EC 2.7.8.-
   2 Phosphatidylglycerol (dihexadecanoyl, n-C16:0) ⇌ cardiolipin (tetrahexadecanoyl, n-C16:0) + glycerol  (cytoplasm)

4. cardiolipin synthase (periplasmic, n-C16:1) (MVRXN_9), EC 2.7.8.-
   2 Phosphatidylglycerol (dihexadec-9-enoyl, n-C16:1) ⇌ cardiolipin (tetrahexadec-9-enoyl, n-C16:1) + glycerol  (cytoplasm)

5. cardiolipin synthase (periplasmic, n-C18:0) (MVRXN_10), EC 2.7.8.-
   2 Phosphatidylglycerol (dioctadecanoyl, n-C18:0) ⇌ cardiolipin (tetraoctadecanoyl, n-C18:0) + glycerol  (cytoplasm)

6. cardiolipin synthase (periplasmic, n-C18:1) (MVRXN_11), EC 2.7.8.-
   2 Phosphatidylglycerol (dioctadec-11-enoyl, n-C18:1) ⇌ cardiolipin (tetraoctadec-11-enoyl, n-C18:1) + glycerol  (cytoplasm)

7. glycerol kinase__glycerol kinase (ENZRXN3EM_1310__ENZRXN3EM_852), EC 2.7.1.30
   ATP + glycerol → ADP + sn-glycerol-3-phosphate  (cytoplasm)

8. Phosphatidylglycerol synthase (n-C12:0) (MVRXN_43), EC 2.7.8.5
   CDP-1,2-didodecanoylglycerol + sn-glycerol-3-phosphate → CMP + H+ + Phosphatidylglycerophosphate (didodecanoyl, n-C12:0)  (cytoplasm)

9. phosphatidylglycerol phosphate phosphatase (n-C14:0) (MVRXN_33), EC 3.1.3.27
   H2O + Phosphatidylglycerophosphate (didodecanoyl, n-C12:0) → Phosphatidylglycerol (didodecanoyl, n-C12:0) + phosphate  (cytoplasm)

10. Phosphatidylglycerol synthase (n-C16:1) (MVRXN_45), EC 2.7.8.5
   CDP-1,2-dihexadec-9-enoylglycerol + sn-glycerol-3-phosphate → CMP + H+ + Phosphatidylglycerophosphate (dihexadec-9-enoyl, n-C16:1)  (cytoplasm)

11. phosphatidylglycerol phosphate phosphatase (n-C16:1) (MVRXN_37), EC 3.1.3.27
   H2O + Phosphatidylglycerophosphate (dihexadec-9-enoyl, n-C16:1) → Phosphatidylglycerol (dihexadec-9-enoyl, n-C16:1) + phosphate  (cytoplasm)

12. Phosphatidylglycerol synthase (n-C16:0) (MVRXN_44), EC 2.7.8.5
   CDP-1,2-dihexadecanoylglycerol + sn-glycerol-3-phosphate → CMP + H+ + Phosphatidylglycerophosphate (dihexadecanoyl, n-C16:0)  (cytoplasm)

13. phosphatidylglycerol phosphate phosphatase (n-C16:0) (MVRXN_35), EC 3.1.3.27
   H2O + Phosphatidylglycerophosphate (dihexadecanoyl, n-C16:0) → Phosphatidylglycerol (dihexadecanoyl, n-C16:0) + phosphate  (cytoplasm)

14. Phosphatidylglycerol synthase (n-C18:1) (MVRXN_47), EC 2.7.8.5
   CDP-1,2-dioctadec-11-enoylglycerol + sn-glycerol-3-phosphate → CMP + H+ + Phosphatidylglycerophosphate (dioctadec-11-enoyl, n-C18:1)  (cytoplasm)

15. phosphatidylglycerol phosphate phosphatase (n-C18:1) (MVRXN_41), EC 3.1.3.27
   H2O + Phosphatidylglycerophosphate (dioctadec-11-enoyl, n-C18:1) → Phosphatidylglycerol (dioctadec-11-enoyl, n-C18:1) + phosphate  (cytoplasm)

16. Phosphatidylglycerol synthase (n-C18:0) (MVRXN_46), EC 2.7.8.5
   CDP-1,2-dioctadecanoylglycerol + sn-glycerol-3-phosphate → CMP + H+ + Phosphatidylglycerophosphate (dioctadecanoyl, n-C18:0)  (cytoplasm)

17. phosphatidylglycerol phosphate phosphatase (n-C18:0) (MVRXN_39), EC 3.1.3.27
   H2O + Phosphatidylglycerophosphate (dioctadecanoyl, n-C18:0) → Phosphatidylglycerol (dioctadecanoyl, n-C18:0) + phosphate  (cytoplasm)

18. glycerol-3-phosphate acyltransferase (C12:0) (MVRXN_17), EC 2.3.1.15
   Dodecanoyl-ACP (n-C12:0ACP) + sn-glycerol-3-phosphate → 1-dodecanoyl-sn-glycerol 3-phosphate + ACP  (cytoplasm)

19. 1-tetradecanoyl-sn-glycerol 3-phosphate O-acyltransferase (n-C12:0) (MVRXN_1), EC 2.3.1.51
   1-dodecanoyl-sn-glycerol 3-phosphate + Dodecanoyl-ACP (n-C12:0ACP) → ACP + 1,2-didodecanoyl-sn-glycerol 3-phosphate  (cytoplasm)

20. CDP-diacylglycerol synthetase (n-C12:0) (MVRXN_12), EC 2.7.7.41
   CTP + H+ + 1,2-didodecanoyl-sn-glycerol 3-phosphate → CDP-1,2-didodecanoylglycerol + diphosphate  (cytoplasm)

21. Phosphatidylserine syntase (n-C12:0) (MVRXN_53), EC 2.7.8.8
   CDP-1,2-didodecanoylglycerol + L-serine → CMP + H+ + phosphatidylserine (didodecanoyl, n-C12:0)  (cytoplasm)

22. Phosphatidylserine decarboxylase (n-C12:0) (MVRXN_48), EC 4.1.1.65
   H+ + phosphatidylserine (didodecanoyl, n-C12:0) → CO2 + phosphatidylethanolamine (didodecanoyl, n-C12:0)  (cytoplasm)

23. glycerol-3-phosphate acyltransferase (C16:1) (MVRXN_19), EC 2.3.1.15
   cis-hexadec-9-enoyl-[acyl-carrier protein] (n-C16:1) + sn-glycerol-3-phosphate → 1-hexadec-9-enoyl-sn-glycerol 3-phosphate + ACP  (cytoplasm)

24. 1-hexadec-7-enoyl-sn-glycerol 3-phosphate O-acyltransferase (n-C16:1) (MVRXN_3), EC 2.3.1.51
   1-hexadec-9-enoyl-sn-glycerol 3-phosphate + cis-hexadec-9-enoyl-[acyl-carrier protein] (n-C16:1) → ACP + 1,2-dihexadec-9-enoyl-sn-glycerol 3-phosphate  (cytoplasm)

25. CDP-diacylglycerol synthetase (n-C16:1) (MVRXN_14), EC 2.7.7.41
   CTP + H+ + 1,2-dihexadec-9-enoyl-sn-glycerol 3-phosphate → CDP-1,2-dihexadec-9-enoylglycerol + diphosphate  (cytoplasm)

26. Phosphatidylserine syntase (n-C16:1) (MVRXN_55), EC 2.7.8.8
   CDP-1,2-dihexadec-9-enoylglycerol + L-serine → CMP + H+ + phosphatidylserine (dihexadec-9-enoyl, n-C16:1)  (cytoplasm)

27. Phosphatidylserine decarboxylase (n-C16:1) (MVRXN_50), EC 4.1.1.65
   H+ + phosphatidylserine (dihexadec-9-enoyl, n-C16:1) → CO2 + phosphatidylethanolamine (dihexadec-9enoyl, n-C16:1)  (cytoplasm)

28. putative glycerol-3-phosphate dehydrogenase [NAD(P)+] (ENZRXN3EM_1126), EC 1.1.1.94
   NADP+ + sn-glycerol-3-phosphate ⇌ dihydroxy-acetone-phosphate + H+ + NADPH  (cytoplasm)

29. glycerol-3-phosphate acyltransferase (C18:0) (MVRXN_20), EC 2.3.1.15
   Octadecanoyl-ACP (n-C18:0ACP) + sn-glycerol-3-phosphate → 1-octadecanoyl-sn-glycerol 3-phosphate + ACP  (cytoplasm)

30. 1-octadecanoyl-sn-glycerol 3-phosphate O-acyltransferase (n-C18:0) (MVRXN_4), EC 2.3.1.51
   1-octadecanoyl-sn-glycerol 3-phosphate + Octadecanoyl-ACP (n-C18:0ACP) → ACP + 1,2-dioctadecanoyl-sn-glycerol 3-phosphate  (cytoplasm)

31. CDP-diacylglycerol synthetase (n-C18:0) (MVRXN_15), EC 2.7.7.41
   CTP + H+ + 1,2-dioctadecanoyl-sn-glycerol 3-phosphate → CDP-1,2-dioctadecanoylglycerol + diphosphate  (cytoplasm)

32. Phosphatidylserine syntase (n-C18:0) (MVRXN_56), EC 2.7.8.8
   CDP-1,2-dioctadecanoylglycerol + L-serine → CMP + H+ + phosphatidylserine (dioctadecanoyl, n-C18:0)  (cytoplasm)

33. Phosphatidylserine decarboxylase (n-C18:0) (MVRXN_51), EC 4.1.1.65
   H+ + phosphatidylserine (dioctadecanoyl, n-C18:0) → CO2 + phosphatidylethanolamine (dioctadecanoyl, n-C18:0)  (cytoplasm)

34. glycerol-3-phosphate acyltransferase (C18:1) (MVRXN_21), EC 2.3.1.15
   cis-octadec-11-enoyl-[acyl-carrier protein] (n-C18:1) + sn-glycerol-3-phosphate → 1-octadec-11-enoyl-sn-glycerol 3-phosphate + ACP  (cytoplasm)

35. 1-octadec-7-enoyl-sn-glycerol 3-phosphate O-acyltransferase (n-C18:1) (MVRXN_5), EC 2.3.1.51
   1-octadec-11-enoyl-sn-glycerol 3-phosphate + cis-octadec-11-enoyl-[acyl-carrier protein] (n-C18:1) → ACP + 1,2-dioctadec-11-enoyl-sn-glycerol 3-phosphate  (cytoplasm)

36. CDP-diacylglycerol synthetase (n-C18:1) (MVRXN_16), EC 2.7.7.41
   CTP + H+ + 1,2-dioctadec-11-enoyl-sn-glycerol 3-phosphate → CDP-1,2-dioctadec-11-enoylglycerol + diphosphate  (cytoplasm)

37. Phosphatidylserine syntase (n-C18:1) (MVRXN_57), EC 2.7.8.8
   CDP-1,2-dioctadec-11-enoylglycerol + L-serine → CMP + H+ + phosphatidylserine (dioctadec-11-enoyl, n-C18:1)  (cytoplasm)

38. Phosphatidylserine decarboxylase (n-C18:1) (MVRXN_52), EC 4.1.1.65
   H+ + phosphatidylserine (dioctadec-11-enoyl, n-C18:1) → CO2 + phosphatidylethanolamine (dioctadec-11-enoyl, n-C18:1)  (cytoplasm)

39. glycerol-3-phosphate acyltransferase (C16:0) (MVRXN_18), EC 2.3.1.15
   Palmitoyl-ACP (n-C16:0ACP) + sn-glycerol-3-phosphate → 1-hexadecanoyl-sn-glycerol 3-phosphate + ACP  (cytoplasm)

40. 1-hexadecanoyl-sn-glycerol 3-phosphate O-acyltransferase (n-C16:0) (MVRXN_2), EC 2.3.1.51
   1-hexadecanoyl-sn-glycerol 3-phosphate + Palmitoyl-ACP (n-C16:0ACP) → ACP + 1,2-dihexadecanoyl-sn-glycerol 3-phosphate  (cytoplasm)

41. CDP-diacylglycerol synthetase (n-C16:0) (MVRXN_13), EC 2.7.7.41
   CTP + H+ + 1,2-dihexadecanoyl-sn-glycerol 3-phosphate → CDP-1,2-dihexadecanoylglycerol + diphosphate  (cytoplasm)

42. Phosphatidylserine syntase (n-C16:0) (MVRXN_54), EC 2.7.8.8
   CDP-1,2-dihexadecanoylglycerol + L-serine → CMP + H+ + phosphatidylserine (dihexadecanoyl, n-C16:0)  (cytoplasm)

43. Phosphatidylserine decarboxylase (n-C16:0) (MVRXN_49), EC 4.1.1.65
   H+ + phosphatidylserine (dihexadecanoyl, n-C16:0) → CO2 + phosphatidylethanolamine (dihexadecanoyl, n-C16:0)  (cytoplasm)

44. putative aldehyde dehydrogenase (ENZRXN3EM_207), EC 1.2.1.3
   glyceraldehyde + H2O + NAD+ ⇌ glycerate + H+ + NADH  (cytoplasm)